One subsystem of A1R12 (sirno/misosoup), a genome-scale metabolic model of an organism or community that the file does not name: 3 reactions and 11 genes.
The model file names no subsystems; reactions are grouped by the subsystem or pathway that their identifiers have in BiGG, VMH, KEGG or MetaCyc, so a group may be only a fragment of its pathway.

1. L-arginine transport via ABC system, EC 3.6.3.21
   ATP [cytosol] + H2O [cytosol] + L-Arginine [extracellular space] => ADP [cytosol] + L-Arginine [cytosol] + H+ [cytosol] + Phosphate [cytosol]
   Genes: SEED_fig_6666666_304712_peg_2825 or (SEED_fig_6666666_304712_peg_1844 and SEED_fig_6666666_304712_peg_221)

2. L-lysine transport via ABC system, EC 3.6.3.21
   ATP [cytosol] + H2O [cytosol] + L-Lysine [extracellular space] => ADP [cytosol] + H+ [cytosol] + L-Lysine [cytosol] + Phosphate [cytosol]
   Genes: SEED_fig_6666666_304712_peg_2825

3. L-threonine transport via ABC system
   ATP [cytosol] + H2O [cytosol] + L-Threonine [extracellular space] => ADP [cytosol] + H+ [cytosol] + Phosphate [cytosol] + L-Threonine [cytosol]
   Genes: (SEED_fig_6666666_304712_peg_1446 and SEED_fig_6666666_304712_peg_2361 and SEED_fig_6666666_304712_peg_2362) or (SEED_fig_6666666_304712_peg_1447 and SEED_fig_6666666_304712_peg_1448 and SEED_fig_6666666_304712_peg_1449 and SEED_fig_6666666_304712_peg_1450 and SEED_fig_6666666_304712_peg_2365)

Subsystem: ATP-driven transport